487215.4 (emmamglass/PATHGENN): Pentose and glucuronate interconversions
Organism: Streptococcus pyogenes Alab49
6 reactions and 8 genes.
The model file names no subsystems; reactions are grouped by the subsystem or pathway that their identifiers have in BiGG, VMH, KEGG or MetaCyc, so a group may be only a fragment of its pathway.
The model names genes by KEGG entries, such as stz:SPYALAB49_000189. These are probably homologs, not this organism's own genes.

1. Ribulose Phosphate 3 Epimerase, EC 5.-.-.-, 5.1.3.1, 5.1.3.22
   L-ribulose-5-phosphate <=> L-Xylulose 5-phosphate  (cytosol)
   Genes: stz:SPYALAB49_000189 or sula:BFU36_07145

2. GALU, EC 2.7.7.9
   Glucose-1-phosphate + UTP <=> UDP-glucose + PPi  (cytosol)
   Genes: spg:SpyM3_1853 or spy:SPy_0224

3. 2-Dehydro-3-deoxy-D-gluconate:NAD+ 5-oxidoreductase, EC 1.1.1.125, 1.1.1.127
   NAD + 2-keto-3-deoxygluconate <=> 2,5-Diketo-3-deoxy-D-gluconate + NADH + H+  (cytosol)
   Genes: saga:M5M_08075

4. L-ribulose-5-phosphate 4-epimerase, EC 5.1.3.4
   L-ribulose-5-phosphate <=> D-Xylulose5-phosphate  (cytosol)
   Genes: spy:SPy_0179

5. D-xylose:NADP+ 1-oxidoreductase, EC 1.1.1.179
   beta-D-Xylose + NADP <=> D-Xylonolactone + NADPH + H+  (cytosol)
   Genes: pta:HPL003_12505

6. 3-dehydro-L-gulonate-6-phosphate carboxy-lyase, EC 4.1.1.85
   3-keto-L-gulonate-6-phosphate + H+ => CO2 + L-Xylulose 5-phosphate  (cytosol)
   Genes: stz:SPYALAB49_000188

Genes: stz:SPYALAB49_000189, sula:BFU36_07145, spg:SpyM3_1853, spy:SPy_0224, saga:M5M_08075, spy:SPy_0179, pta:HPL003_12505, stz:SPYALAB49_000188